bin48.mdl (vicru93/Community-scale-metabolic-modelling-in-AD): Riboflavin metabolism
Organism: an organism or community that the file does not name
10 reactions and 9 genes.
The model file names no subsystems; reactions are grouped by the subsystem or pathway that their identifiers have in BiGG, VMH, KEGG or MetaCyc, so a group may be only a fragment of its pathway.

reaction | equation | compartment | EC | gene rule | PMID
rxn05040_c0: D-ribulose 5-phosphate formate-lyase (L-3,4-dihydroxybutan-2-one 4-phosphate-forming) | D-Ribulose5-phosphate → Formate + H+ + 3-4-dihydroxy-2-butanone4-phosphate | cytosol | 4.1.99.12 | bin48.fa_assembly.RAST.CDS.2915 and bin48.fa_assembly.RAST.CDS.2148 | -
rxn03080_c0: 5-amino-6-(D-ribitylamino)uracil butanedionetransferase | 4--1-D-Ribitylamino-5-aminouracil + 3-4-dihydroxy-2-butanone4-phosphate → 2 H2O + Phosphate + H+ + 6-7-Dimethyl-8--1-D-ribityllumazine | cytosol | 2.5.1.78 | bin48.fa_assembly.RAST.CDS.3151 and bin48.fa_assembly.RAST.CDS.3151_mRNA | -
rxn00048_c0: 6,7-Dimethyl-8-(1-D-ribityl)lumazine:6,7-dimethyl-8-(1-D-ribityl)lumazine 2,3-butanediyltransferase | H+ + 2 6-7-Dimethyl-8--1-D-ribityllumazine → Riboflavin + 4--1-D-Ribitylamino-5-aminouracil | cytosol | 2.5.1.9 | bin48.fa_assembly.RAST.CDS.641_mRNA and bin48.fa_assembly.RAST.CDS.641 | -
rxn00392_c0: ATP:riboflavin 5'-phosphotransferase | ATP + Riboflavin ⇌ ADP + FMN + H+ | cytosol | 2.7.1.26 | bin48.fa_assembly.RAST.CDS.1833 | -
rxn00122_c0: ATP:FMN adenylyltransferase | ATP + FMN → PPi + FAD | cytosol | 2.7.7.2 | bin48.fa_assembly.RAST.CDS.1833 | -
rxn00300_c0: GTP 7,8-8,9-dihydrolase (diphosphate-forming) | 3 H2O + GTP → PPi + Formate + 3 H+ + 2,5-Diamino-6-(5'-phosphoribosylamino)-4-pyrimidineone | cytosol | 3.5.4.25 | bin48.fa_assembly.RAST.CDS.2915 and bin48.fa_assembly.RAST.CDS.2148 | -
rxn02475_c0: 2,5-Diamino-6-hydroxy-4-(5-phosphoribosylamino)-pyrimidine 2-aminohydrolase | H2O + H+ + 2,5-Diamino-6-(5'-phosphoribosylamino)-4-pyrimidineone → NH3 + 5-Amino-6--5-phosphoribosylaminouracil | cytosol | 3.5.4.26 | bin48.fa_assembly.RAST.CDS.640 | -
rxn02474_c0: 5-amino-6-(5-phosphoribitylamino)uracil:NADP+ 1'-oxidoreductase | NADP + 5-Amino-6--5-phosphoribitylaminouracil ⇌ NADPH + H+ + 5-Amino-6--5-phosphoribosylaminouracil | cytosol | 1.1.1.193 | bin48.fa_assembly.RAST.CDS.640 | -
rxn10506_c0: 2,5-diamino-6-ribitylamino-4(3H)-pyrimidinone 5'-phosphate deaminase | H2O + H+ + 2,5-diamino-6-ribitylamino-4(3H)-pyrimidinone 5'-phosphate → NH3 + 5-Amino-6--5-phosphoribitylaminouracil | cytosol | 3.5.4.- | bin48.fa_assembly.RAST.CDS.640 | -
rxn05039_c0: pyrimidine phosphatase | H2O + 5-Amino-6--5-phosphoribitylaminouracil → Phosphate + 4--1-D-Ribitylamino-5-aminouracil | cytosol | 3.1.3.104, 3.1.3.- | bin48.fa_assembly.RAST.CDS.2715 | -

Genes: bin48.fa_assembly.RAST.CDS.2915, bin48.fa_assembly.RAST.CDS.2148, bin48.fa_assembly.RAST.CDS.2715, bin48.fa_assembly.RAST.CDS.1833, bin48.fa_assembly.RAST.CDS.3151, bin48.fa_assembly.RAST.CDS.3151_mRNA, bin48.fa_assembly.RAST.CDS.641_mRNA, bin48.fa_assembly.RAST.CDS.641, bin48.fa_assembly.RAST.CDS.640